# Fatty acid metabolism - Mannheimia haemolytica 89010807N lktA-
KEGG pathway mhay01212
Organism: Mannheimia haemolytica 89010807N lktA- (Prokaryotes > Bacteria > other Gammaproteobacteria > Mannheimia)
Genes are placed on KEGG's reference pathway by orthology. The organism may not use every step.
Class: Pathway map

Fatty acid biosynthesis, elongation (module M00083, complete in this genome):
1. Acetyl-[acyl-carrier protein] + Malonyl-[acyl-carrier protein] => Acetoacetyl-[acp]. Acetyl-[acyl-carrier protein] + Malonyl-[acyl-carrier protein] <=> Acetoacetyl-[acp] + CO2 + Acyl-carrier protein (R04355, EC 2.3.1.179, 2.3.1.41). Catalysed by 3-oxoacyl-[acyl-carrier-protein] synthase I: VK67_01105, VK67_03465; 3-oxoacyl-[acyl-carrier-protein] synthase II: VK67_01125.
2. Acetoacetyl-[acp] => (3R)-3-Hydroxybutanoyl-[acyl-carrier protein]. (3R)-3-Hydroxybutanoyl-[acyl-carrier protein] + NADP+ <=> Acetoacetyl-[acp] + NADPH + H+ (R04533, EC 1.1.1.100). Catalysed by 3-oxoacyl-[acyl-carrier protein] reductase: fabG (VK67_01120), fabG (VK67_01835).
3. (3R)-3-Hydroxybutanoyl-[acyl-carrier protein] => But-2-enoyl-[acyl-carrier protein]. (3R)-3-Hydroxybutanoyl-[acyl-carrier protein] <=> But-2-enoyl-[acyl-carrier protein] + H2O (R04428, EC 4.2.1.59). Catalysed by 3-hydroxyacyl-[acyl-carrier protein] dehydratase / trans-2-decenoyl-[acyl-carrier protein] isomerase: VK67_01045; 3-hydroxyacyl-[acyl-carrier-protein] dehydratase: VK67_08715.
4. But-2-enoyl-[acyl-carrier protein] => Butyryl-[acp]. Butyryl-[acp] + NAD+ <=> But-2-enoyl-[acyl-carrier protein] + NADH + H+ (R04429, EC 1.3.1.9). Catalysed by enoyl-[acyl-carrier protein] reductase I: VK67_06455. Alternatively: Butyryl-[acp] + NADP+ <=> But-2-enoyl-[acyl-carrier protein] + NADPH + H+ (R04430, EC 1.3.1.10). Catalysed by enoyl-[acyl-carrier protein] reductase I: VK67_06455.
5. Butyryl-[acp] + Malonyl-[acyl-carrier protein] => 3-Oxohexanoyl-[acp]. Butyryl-[acp] + Malonyl-[acyl-carrier protein] <=> 3-Oxohexanoyl-[acp] + CO2 + Acyl-carrier protein (R04952, EC 2.3.1.179, 2.3.1.41). Catalysed by 3-oxoacyl-[acyl-carrier-protein] synthase I: VK67_01105, VK67_03465; 3-oxoacyl-[acyl-carrier-protein] synthase II: VK67_01125.
6. 3-Oxohexanoyl-[acp] => (3R)-3-Hydroxyhexanoyl-[acyl-carrier protein]. (3R)-3-Hydroxyhexanoyl-[acyl-carrier protein] + NADP+ <=> 3-Oxohexanoyl-[acp] + NADPH + H+ (R04953, EC 1.1.1.100). Catalysed by 3-oxoacyl-[acyl-carrier protein] reductase: fabG.
7. (3R)-3-Hydroxyhexanoyl-[acyl-carrier protein] => trans-Hex-2-enoyl-[acp]. (3R)-3-Hydroxyhexanoyl-[acyl-carrier protein] <=> trans-Hex-2-enoyl-[acp] + H2O (R04954, EC 4.2.1.59). Catalysed by 3-hydroxyacyl-[acyl-carrier protein] dehydratase / trans-2-decenoyl-[acyl-carrier protein] isomerase: VK67_01045; 3-hydroxyacyl-[acyl-carrier-protein] dehydratase: VK67_08715.
8. trans-Hex-2-enoyl-[acp] => Hexanoyl-[acp]. Hexanoyl-[acp] + NAD+ <=> trans-Hex-2-enoyl-[acp] + NADH + H+ (R04955, EC 1.3.1.9). Catalysed by enoyl-[acyl-carrier protein] reductase I: VK67_06455. Alternatively: Hexanoyl-[acp] + NADP+ <=> trans-Hex-2-enoyl-[acp] + NADPH + H+ (R04956, EC 1.3.1.10). Catalysed by enoyl-[acyl-carrier protein] reductase I: VK67_06455.
9. Hexanoyl-[acp] + Malonyl-[acyl-carrier protein] => 3-Oxooctanoyl-[acp]. Hexanoyl-[acp] + Malonyl-[acyl-carrier protein] <=> 3-Oxooctanoyl-[acp] + CO2 + Acyl-carrier protein (R04957, EC 2.3.1.179, 2.3.1.41). Catalysed by 3-oxoacyl-[acyl-carrier-protein] synthase I: VK67_01105, VK67_03465; 3-oxoacyl-[acyl-carrier-protein] synthase II: VK67_01125.
10. 3-Oxooctanoyl-[acp] => (3R)-3-Hydroxyoctanoyl-[acyl-carrier protein]. (3R)-3-Hydroxyoctanoyl-[acyl-carrier protein] + NADP+ <=> 3-Oxooctanoyl-[acp] + NADPH + H+ (R04536, EC 1.1.1.100). Catalysed by 3-oxoacyl-[acyl-carrier protein] reductase: fabG.
11. (3R)-3-Hydroxyoctanoyl-[acyl-carrier protein] => trans-Oct-2-enoyl-[acp]. (3R)-3-Hydroxyoctanoyl-[acyl-carrier protein] <=> trans-Oct-2-enoyl-[acp] + H2O (R04537, EC 4.2.1.59). Catalysed by 3-hydroxyacyl-[acyl-carrier protein] dehydratase / trans-2-decenoyl-[acyl-carrier protein] isomerase: VK67_01045; 3-hydroxyacyl-[acyl-carrier-protein] dehydratase: VK67_08715.
12. trans-Oct-2-enoyl-[acp] => Octanoyl-[acp]. Octanoyl-[acp] + NAD+ <=> trans-Oct-2-enoyl-[acp] + NADH + H+ (R04958, EC 1.3.1.9). Catalysed by enoyl-[acyl-carrier protein] reductase I: VK67_06455. Alternatively: Octanoyl-[acp] + NADP+ <=> trans-Oct-2-enoyl-[acp] + NADPH + H+ (R04959, EC 1.3.1.10). Catalysed by enoyl-[acyl-carrier protein] reductase I: VK67_06455.
13. Octanoyl-[acp] + Malonyl-[acyl-carrier protein] => 3-Oxodecanoyl-[acp]. Octanoyl-[acp] + Malonyl-[acyl-carrier protein] <=> 3-Oxodecanoyl-[acp] + CO2 + Acyl-carrier protein (R04960, EC 2.3.1.179, 2.3.1.41). Catalysed by 3-oxoacyl-[acyl-carrier-protein] synthase I: VK67_01105, VK67_03465; 3-oxoacyl-[acyl-carrier-protein] synthase II: VK67_01125.
14. 3-Oxodecanoyl-[acp] => (3R)-3-Hydroxydecanoyl-[acyl-carrier protein]. (3R)-3-Hydroxydecanoyl-[acyl-carrier protein] + NADP+ <=> 3-Oxodecanoyl-[acp] + NADPH (R04534, EC 1.1.1.100). Catalysed by 3-oxoacyl-[acyl-carrier protein] reductase: fabG.
15. (3R)-3-Hydroxydecanoyl-[acyl-carrier protein] => trans-Dec-2-enoyl-[acp]. (3R)-3-Hydroxydecanoyl-[acyl-carrier protein] <=> trans-Dec-2-enoyl-[acp] + H2O (R04535, EC 4.2.1.59). Catalysed by 3-hydroxyacyl-[acyl-carrier protein] dehydratase / trans-2-decenoyl-[acyl-carrier protein] isomerase: VK67_01045; 3-hydroxyacyl-[acyl-carrier-protein] dehydratase: VK67_08715.
16. trans-Dec-2-enoyl-[acp] => Decanoyl-[acp]. Decanoyl-[acp] + NAD+ <=> trans-Dec-2-enoyl-[acp] + NADH + H+ (R04961, EC 1.3.1.9). Catalysed by enoyl-[acyl-carrier protein] reductase I: VK67_06455. Alternatively: Decanoyl-[acp] + NADP+ <=> trans-Dec-2-enoyl-[acp] + NADPH + H+ (R04962, EC 1.3.1.10). Catalysed by enoyl-[acyl-carrier protein] reductase I: VK67_06455.
17. Decanoyl-[acp] + Malonyl-[acyl-carrier protein] => 3-Oxododecanoyl-[acp]. Decanoyl-[acp] + Malonyl-[acyl-carrier protein] <=> 3-Oxododecanoyl-[acp] + CO2 + Acyl-carrier protein (R04963, EC 2.3.1.179, 2.3.1.41). Catalysed by 3-oxoacyl-[acyl-carrier-protein] synthase I: VK67_01105, VK67_03465; 3-oxoacyl-[acyl-carrier-protein] synthase II: VK67_01125.
18. 3-Oxododecanoyl-[acp] => (3R)-3-Hydroxydodecanoyl-[acyl-carrier protein]. (3R)-3-Hydroxydodecanoyl-[acyl-carrier protein] + NADP+ <=> 3-Oxododecanoyl-[acp] + NADPH + H+ (R04964, EC 1.1.1.100). Catalysed by 3-oxoacyl-[acyl-carrier protein] reductase: fabG.
19. (3R)-3-Hydroxydodecanoyl-[acyl-carrier protein] => trans-Dodec-2-enoyl-[acp]. (3R)-3-Hydroxydodecanoyl-[acyl-carrier protein] <=> trans-Dodec-2-enoyl-[acp] + H2O (R04965, EC 4.2.1.59). Catalysed by 3-hydroxyacyl-[acyl-carrier protein] dehydratase / trans-2-decenoyl-[acyl-carrier protein] isomerase: VK67_01045; 3-hydroxyacyl-[acyl-carrier-protein] dehydratase: VK67_08715.
20. trans-Dodec-2-enoyl-[acp] => Dodecanoyl-[acyl-carrier protein]. Dodecanoyl-[acyl-carrier protein] + NAD+ <=> trans-Dodec-2-enoyl-[acp] + NADH + H+ (R04724, EC 1.3.1.9). Catalysed by enoyl-[acyl-carrier protein] reductase I: VK67_06455. Alternatively: Dodecanoyl-[acyl-carrier protein] + NADP+ <=> trans-Dodec-2-enoyl-[acp] + NADPH + H+ (R04725, EC 1.3.1.10). Catalysed by enoyl-[acyl-carrier protein] reductase I: VK67_06455.
21. Dodecanoyl-[acyl-carrier protein] + Malonyl-[acyl-carrier protein] => 3-Oxotetradecanoyl-[acp]. Dodecanoyl-[acyl-carrier protein] + Malonyl-[acyl-carrier protein] <=> 3-Oxotetradecanoyl-[acp] + CO2 + Acyl-carrier protein (R04726, EC 2.3.1.179, 2.3.1.41). Catalysed by 3-oxoacyl-[acyl-carrier-protein] synthase I: VK67_01105, VK67_03465; 3-oxoacyl-[acyl-carrier-protein] synthase II: VK67_01125.
22. 3-Oxotetradecanoyl-[acp] => (3R)-3-Hydroxytetradecanoyl-[acyl-carrier protein]. (3R)-3-Hydroxytetradecanoyl-[acyl-carrier protein] + NADP+ <=> 3-Oxotetradecanoyl-[acp] + NADPH + H+ (R04566, EC 1.1.1.100). Catalysed by 3-oxoacyl-[acyl-carrier protein] reductase: fabG.
23. (3R)-3-Hydroxytetradecanoyl-[acyl-carrier protein] => trans-Tetradec-2-enoyl-[acp]. (3R)-3-Hydroxytetradecanoyl-[acyl-carrier protein] <=> trans-Tetradec-2-enoyl-[acp] + H2O (R04568, EC 4.2.1.59). Catalysed by 3-hydroxyacyl-[acyl-carrier protein] dehydratase / trans-2-decenoyl-[acyl-carrier protein] isomerase: VK67_01045; 3-hydroxyacyl-[acyl-carrier-protein] dehydratase: VK67_08715.
24. trans-Tetradec-2-enoyl-[acp] => Tetradecanoyl-[acp]. Tetradecanoyl-[acp] + NAD+ <=> trans-Tetradec-2-enoyl-[acp] + NADH + H+ (R04966, EC 1.3.1.9). Catalysed by enoyl-[acyl-carrier protein] reductase I: VK67_06455. Alternatively: Tetradecanoyl-[acp] + NADP+ <=> trans-Tetradec-2-enoyl-[acp] + NADPH + H+ (R04967, EC 1.3.1.10). Catalysed by enoyl-[acyl-carrier protein] reductase I: VK67_06455.
25. Tetradecanoyl-[acp] + Malonyl-[acyl-carrier protein] => 3-Oxohexadecanoyl-[acp]. Tetradecanoyl-[acp] + Malonyl-[acyl-carrier protein] <=> 3-Oxohexadecanoyl-[acp] + CO2 + Acyl-carrier protein (R04968, EC 2.3.1.179, 2.3.1.41). Catalysed by 3-oxoacyl-[acyl-carrier-protein] synthase I: VK67_01105, VK67_03465; 3-oxoacyl-[acyl-carrier-protein] synthase II: VK67_01125.
26. 3-Oxohexadecanoyl-[acp] => (3R)-3-Hydroxypalmitoyl-[acyl-carrier protein]. (3R)-3-Hydroxypalmitoyl-[acyl-carrier protein] + NADP+ <=> 3-Oxohexadecanoyl-[acp] + NADPH + H+ (R04543, EC 1.1.1.100). Catalysed by 3-oxoacyl-[acyl-carrier protein] reductase: fabG.
27. (3R)-3-Hydroxypalmitoyl-[acyl-carrier protein] => trans-Hexadec-2-enoyl-[acp]. (3R)-3-Hydroxypalmitoyl-[acyl-carrier protein] <=> trans-Hexadec-2-enoyl-[acp] + H2O (R04544, EC 4.2.1.59). Catalysed by 3-hydroxyacyl-[acyl-carrier protein] dehydratase / trans-2-decenoyl-[acyl-carrier protein] isomerase: VK67_01045; 3-hydroxyacyl-[acyl-carrier-protein] dehydratase: VK67_08715.
28. trans-Hexadec-2-enoyl-[acp] => Hexadecanoyl-[acp]. Hexadecanoyl-[acp] + NAD+ <=> trans-Hexadec-2-enoyl-[acp] + NADH + H+ (R04969, EC 1.3.1.9). Catalysed by enoyl-[acyl-carrier protein] reductase I: VK67_06455. Alternatively: Hexadecanoyl-[acp] + NADP+ <=> trans-Hexadec-2-enoyl-[acp] + NADPH + H+ (R04970, EC 1.3.1.10). Catalysed by enoyl-[acyl-carrier protein] reductase I: VK67_06455.

Fatty acid biosynthesis, initiation (module M00082, complete in this genome):
1. Acetyl-CoA => Malonyl-CoA. ATP + Acetyl-CoA + HCO3- <=> ADP + Orthophosphate + Malonyl-CoA (R00742, EC 6.4.1.2). Catalysed by acetyl-CoA carboxylase, biotin carboxylase subunit: VK67_12800; acetyl-CoA carboxylase carboxyl transferase subunit alpha: VK67_00995; acetyl-CoA carboxylase carboxyl transferase subunit beta: VK67_06925; acetyl-CoA carboxylase biotin carboxyl carrier protein: VK67_12795.
2. Malonyl-CoA => Malonyl-[acyl-carrier protein]. Malonyl-CoA + Acyl-carrier protein <=> CoA + Malonyl-[acyl-carrier protein] (R01626, EC 2.3.1.39). Catalysed by [acyl-carrier-protein] S-malonyltransferase: VK67_01845.
3. From the substrate of step 1: Acetyl-CoA => Acetyl-[acyl-carrier protein]. Reaction R01624. No gene is listed for this step.
4. Acetyl-[acyl-carrier protein] + Malonyl-[acyl-carrier protein] => Acetoacetyl-[acp]. Reaction R04355 (VK67_01105, VK67_03465, VK67_01125), as in step 1 of module M00083.
- Alternative to steps 3-4: Acetyl-CoA + Malonyl-[acyl-carrier protein] => Acetoacetyl-[acp]. Acetyl-CoA + Malonyl-[acyl-carrier protein] <=> Acetoacetyl-[acp] + CoA + CO2 (R10707, EC 2.3.1.180). Catalysed by 3-oxoacyl-[acyl-carrier-protein] synthase III: VK67_01135, VK67_01985.

Further reactions:
- Hexadecanoic acid => Palmitoyl-CoA. ATP + Hexadecanoic acid + CoA <=> AMP + Palmitoyl-CoA + Diphosphate (R01280, EC 6.2.1.3). Catalysed by long-chain-fatty-acid---CoA ligase: VK67_03685, VK67_09455.
- Hexadecanoyl-[acp] => 3-Oxostearoyl-[acp]. Hexadecanoyl-[acp] + Malonyl-[acyl-carrier protein] <=> 3-Oxostearoyl-[acp] + Acyl-carrier protein + CO2 (R07762, EC 2.3.1.179, 2.3.1.41). Catalysed by 3-oxoacyl-[acyl-carrier-protein] synthase I: VK67_01105, VK67_03465; 3-oxoacyl-[acyl-carrier-protein] synthase II: VK67_01125.
- 3-Oxostearoyl-[acp] => (3R)-3-Hydroxyoctadecanoyl-[acyl-carrier protein]. 3-Oxostearoyl-[acp] + NADPH + H+ <=> (3R)-3-Hydroxyoctadecanoyl-[acyl-carrier protein] + NADP+ (R07763, EC 1.1.1.100). Catalysed by 3-oxoacyl-[acyl-carrier protein] reductase: fabG.
- (3R)-3-Hydroxyoctadecanoyl-[acyl-carrier protein] => (2E)-Octadecenoyl-[acp]. (3R)-3-Hydroxyoctadecanoyl-[acyl-carrier protein] <=> (2E)-Octadecenoyl-[acp] + H2O (R07764, EC 2.3.1.-, 4.2.1.-). Catalysed by 3-hydroxyacyl-[acyl-carrier-protein] dehydratase: VK67_08715.
- (2E)-Octadecenoyl-[acp] => Octadecanoyl-[acyl-carrier protein]. (2E)-Octadecenoyl-[acp] + NADH + H+ <=> Octadecanoyl-[acyl-carrier protein] + NAD+ (R07765, EC 1.3.1.9). Catalysed by enoyl-[acyl-carrier protein] reductase I: VK67_06455.

Modules complete in this genome:
- beta-Oxidation, acyl-CoA synthesis (M00086)
- Fatty acid biosynthesis, initiation (M00082)
- Fatty acid biosynthesis, elongation (M00083)
